Butanoate metabolism in Prevotella denticola (metagenomic species pangenome msp_1793)
Subsystem of Gut microbiome atlas model msp_1793, a genome-scale metabolic model of Prevotella denticola (metagenomic species pangenome msp_1793). It holds 6 reactions.
The model file names no subsystems; reactions are grouped by the subsystem or pathway that their identifiers have in BiGG, VMH, KEGG or MetaCyc, so a group may be only a fragment of its pathway.

reaction | equation | compartment | EC | gene rule | PMID
Butanoyl-CoA:orthophosphate butanoyltransferase | Phosphate + H+ + Butyryl-CoA <=> CoA + Butanoylphosphate | cytosol | 2.3.1.19 | - | -
ATP:butyrate 1-phosphotransferase | ADP + Butanoylphosphate => ATP + H+ + Butyrate | cytosol | 2.7.2.7 | - | -
4-Hydroxybutanoate:NAD+ oxidoreductase | NADH + H+ + 4-Oxobutanoate => NAD + 4-Hydroxybutanoate | cytosol | 1.1.1.61 | - | -
acetyl-CoA: 4-hydroxybutanoate CoA transferase | Acetyl-CoA + 4-Hydroxybutanoate <=> Acetate + 4-Hydroxybutyryl-CoA | cytosol | 2.8.3.- | - | -
4-hydroxybutyryl-CoA dehydratase | 4-Hydroxybutyryl-CoA <=> H2O + 3-Butenoyl-CoA | cytosol | 4.2.1.120 | - | -
Vinylacetyl-CoA delta3-delta2-isomerase | 3-Butenoyl-CoA <=> Crotonyl-CoA | cytosol | 5.3.3.3 | - | -